Caprolactam degradation - Vibrio anguillarum 775
KEGG pathway van00930
Organism: Vibrio anguillarum 775 (Prokaryotes > Bacteria > other Gammaproteobacteria > Vibrio)
Derived from the reference map by orthology, which does not show that the pathway is active here.
Class: Metabolism > Xenobiotics biodegradation and metabolism

[Reactions]
  5-Carboxy-2-pentenoyl-CoA => (3S)-3-Hydroxyadipyl-CoA. 5-Carboxy-2-pentenoyl-CoA + H2O <=> (3S)-3-Hydroxyadipyl-CoA (R06942, EC 4.2.1.17). Catalysed by 3-hydroxyacyl-CoA dehydrogenase / enoyl-CoA hydratase / 3-hydroxybutyryl-CoA epimerase: VAA_02360; 3-hydroxyacyl-CoA dehydrogenase / enoyl-CoA hydratase / 3-hydroxybutyryl-CoA epimerase / enoyl-CoA isomerase: VAA_00818.
  (3S)-3-Hydroxyadipyl-CoA => 3-Oxoadipyl-CoA. (3S)-3-Hydroxyadipyl-CoA + NAD+ <=> 3-Oxoadipyl-CoA + NADH + H+ (R06941, EC 1.1.1.35). Catalysed by 3-hydroxyacyl-CoA dehydrogenase / enoyl-CoA hydratase / 3-hydroxybutyryl-CoA epimerase: VAA_02360; 3-hydroxyacyl-CoA dehydrogenase / enoyl-CoA hydratase / 3-hydroxybutyryl-CoA epimerase / enoyl-CoA isomerase: VAA_00818.
